ReconX (opencobra/cobratoolbox): Tryptophan metabolism
Organism: an organism or community that the file does not name
66 reactions and 57 genes.

reaction | equation | compartment | EC | gene rule | PMID
5-Hydroxykynurenamine decarboxy-lyase | H+ + 5-hydroxykynurenine -> CO2 + 5-Hydroxykynurenamine | cytosol | 4.1.1.28 | '1644.1' | -
5-Hydroxykynurenamine:oxygen oxidoreductase(deaminating)(flavin-containing) | dioxygen + 5-Hydroxykynurenamine -> hydrogen peroxide + ammonium + 4,6-Dihydroxyquinoline | cytosol | 1.4.3.4 | '(4128.1) or (4129.1)' | 15035803, 8920635, 9653080
Acetyl-CoA C-acetyltransferase | 2 Acetyl-CoA <-> CoA + Acetoacetyl-CoA | cytosol | 2.3.1.9 | '39.1' | -
ACACT1rm | 2 Acetyl-CoA <-> CoA + Acetoacetyl-CoA | mitochondrion | 2.3.1.9 | '(3030.1) and (3032.1) or (38.1)' | -
3-Hydroxybutanoyl-CoA:NAD+ oxidoreductase, mitochondria | H+ + NADH + Acetoacetyl-CoA <-> NAD+ + (S)-3-Hydroxybutanoyl-CoA | mitochondrion | 1.1.1.35, 1.1.1.157 | '(3028.1) or (3033.1) or (3030.1) and (3032.1)' | 17143551, 17143552
3-Hydroxybutanoyl-CoA hydro-lyase, mitochondria | (S)-3-Hydroxybutanoyl-CoA <-> H2O + Crotonoyl-CoA | mitochondrion | 4.2.1.17 | '(549.1) or (3030.1) and (3032.1) or (1892.1)' | 7558027
Aldehyde dehydrogenase  indole 3 acetaldehyde  NAD   mitochondrial | H2O + NAD+ + indol-3-ylacetaldehyde -> 2 H+ + NADH + indole-3-acetate | mitochondrion | 1.5.1.12 | '(219.1) or (8659.1) or (217.1) or (8659.2)' | 18983992, 18983993, 6377948
Glutaryl-CoA dehydrogenase (mitochondria) | H+ + Glutaryl-CoA + FAD -> CO2 + Crotonoyl-CoA + FADH2 | mitochondrion | 1.3.99.7 | '(2639.1) or (2639.2)' | -
(S)-3-Hydroxybutanoyl-CoA:NAD oxidoreductase | H+ + NADH + Acetoacetyl-CoA <-> NAD+ + (S)-3-Hydroxybutanoyl-CoA | peroxisome | 1.1.1.35, 1.1.1.157 | '(1962.1) or (3295.1)' | 10319576, 11111079
(S)-3-Hydroxybutanoyl-CoA hydro-lyase | (S)-3-Hydroxybutanoyl-CoA <-> H2O + Crotonoyl-CoA | peroxisome | 4.2.1.17 | '(1891.1) or (1962.1)' | 7558027
L-Tryptophan decarboxy-lyase | H+ + L-tryptophan -> CO2 + Tryptamine | cytosol | 4.1.1.28 | '1644.1' | 9924972
Tryptamine:oxygen oxidoreductase(deaminating)(flavin-containing) | H2O + dioxygen + Tryptamine -> hydrogen peroxide + ammonium + indol-3-ylacetaldehyde | cytosol | 1.4.3.4 | '(4129.1) or (26.1) or (4128.1) or (314.1) or (314.2)' | 15035803, 8920635, 9653080, 9924972
Aldehyde dehydrogenase (indole-3-acetaldehyde, NAD) | H2O + NAD+ + indol-3-ylacetaldehyde -> 2 H+ + NADH + indole-3-acetate | cytosol | 1.2.1.3 | '(216.1) or (8854.2) or (501.1) or (8854.1) or (223.1) or (224.1) or (8854.3)' | 18983992, 18983993, 9884322
RE2133 | S-adenosyl-L-methionine + indole-3-acetate -> S-adenosyl-L-homocysteine + methyl indole-3-acetate | cytosol | 2.1.1.6 | '1312' | -
RE2128 | formaldehyde + Tryptamine <-> H2O + H+ + 1,2,3,4-tetrahydro-beta-carboline | cytosol | - | '' | -
L-Tryptophan,tetrahydrobiopterin:oxygen oxidoreductase (5-hydroxylating) | dioxygen + 5,6,7,8-tetrahydrobiopterin + L-tryptophan -> 5-hydroxy-L-tryptophan + 4a-hydroxytetrahydrobiopterin | cytosol | 1.14.16.4 | '(7166.1) or (121278.1)' | 10727395, 12379098
5-Hydroxy-L-tryptophan decarboxy-lyase | H+ + 5-hydroxy-L-tryptophan -> CO2 + Serotonin | cytosol | 4.1.1.28 | '1644.1' | 1540578
5-Hydroxytryptamine:oxygen oxidoreductase(deaminating)(flavin-containing) | H2O + dioxygen + Serotonin -> hydrogen peroxide + ammonium + (5-hydroxyindol-3-yl)acetaldehyde | cytosol | 1.4.3.4 | '(4128.1) or (4129.1)' | 11134050, 15035803, 8920635, 9653080
5-Hydroxyindoleacetaldehyde:oxygen oxidoreductase | H2O + dioxygen + (5-hydroxyindol-3-yl)acetaldehyde -> hydrogen peroxide + H+ + 5-Hydroxyindoleacetate | cytosol | 1.2.3.1 | '316.1' | 11306106
S-Adenosyl-L-methionine:N-acetylserotonin O-methyltransferase | S-adenosyl-L-methionine + 5-Hydroxyindoleacetate -> H+ + S-adenosyl-L-homocysteine + 5-Methoxyindoleacetate | cytosol | 2.1.1.4 | '438.1' | 7989373, 8397829, 8574683
5-Hydroxyindoleacetaldehyde:NAD+ oxidoreductase | H2O + NAD+ + (5-hydroxyindol-3-yl)acetaldehyde -> 2 H+ + NADH + 5-Hydroxyindoleacetate | cytosol | 1.2.1.3 | '(501.1) or (8854.3) or (216.1) or (8854.2) or (223.1) or (8854.1) or (224.1)' | 11306106
RE1711 | NADP+ + 5-hydroxytryptophol <-> H+ + NADPH + (5-hydroxyindol-3-yl)acetaldehyde | cytosol | 1.1.1.1 | '124;125;126;127;128;130;131;137872' | -
5-Hydroxytryptamine:oxygen 2,3-dioxygenase (indole-decyclizing) | dioxygen + Serotonin -> Formyl-5-hydroxykynurenamine | cytosol | 1.13.11.42 | '3620.1' | 1061163
Acetyl-CoA:aralkylamine N-acetyltransferase | Serotonin + Acetyl-CoA -> H+ + CoA + N-acetylserotonin | cytosol | 2.3.1.87 | '15.1' | 8661026
S-Adenosyl-L-homocysteine:N-acetylserotonin O-methyltransferase | S-adenosyl-L-methionine + N-acetylserotonin -> H+ + S-adenosyl-L-homocysteine + melatonin | cytosol | 2.1.1.4 | '438.1' | 8397829
Melatonin:oxygen 2,3-dioxygenase (indole-decyclizing) | dioxygen + melatonin -> Formyl-N-acetyl-5-methoxykynurenamine | cytosol | 1.13.11.42 | '3620.1' | 4814344
RE2439 | melatonin + superoxide <-> Formyl-N-acetyl-5-methoxykynurenamine | cytosol | - | '' | -
RE2440 | hydrogen peroxide + H+ + Formyl-N-acetyl-5-methoxykynurenamine <-> H2O + formate + N-acetyl-5-methoxykynuramine | cytosol | - | '' | -
Melatonin:NADP oxidoreductase | dioxygen + H+ + NADPH + melatonin -> H2O + NADP+ + 6-Hydroxymelatonin | cytosol | 1.14.14.1 | '(1557.1) or (1543.1) or (1545.1) or (1544.1)' | 15616152
RE2426 | melatonin + hydroxyl radical <-> H+ + 6-Hydroxymelatonin | cytosol | - | '' | -
RE2601 | melatonin + hydroxyl radical <-> H+ + melatonin radical | cytosol | - | '' | -
RE2746 | H+ + hydroxyl radical + melatonin radical <-> H2O + cyclic 3-hydroxymelatonin | cytosol | - | '' | -
S-Adenosyl-L-methionine:amine N-methyltransferase (srtn) | S-adenosyl-L-methionine + Serotonin -> H+ + S-adenosyl-L-homocysteine + N-Methylserotonin | cytosol | 2.1.1.49 | '11185.1' | -
RE2129 | Serotonin + formaldehyde <-> H2O + H+ + 6-hydroxy-1,2,3,4-tetrahydro-beta-carboline | cytosol | - | '' | -
5-Hydroxy-L-tryptophan:oxygen 2,3-dioxygenase (indole-decyclizing) | dioxygen + 5-hydroxy-L-tryptophan -> 5-hydroxy-N-formylkynurenine | cytosol | 1.13.11.52 | '3620.1' | 10564724
L Tryptophanoxygen 2 3 oxidoreductase  decyclizing | dioxygen + L-tryptophan -> N-formyl-L-kynurenine | cytosol | 1.13.11.11 | '6999.1' | 8666386
N Formyl L kynurenine amidohydrolase | H2O + N-formyl-L-kynurenine -> H+ + formate + L-kynurenine | cytosol | 3.5.1.9 | '' | -
Kynureninase | H2O + L-kynurenine -> H+ + L-alanine + anthranilate | cytosol | 3.7.1.3 | '8942.1' | 9180257
Kynurenine 3 monooxygenase | dioxygen + H+ + NADPH + L-kynurenine -> H2O + NADP+ + 3-hydroxy-L-kynurenine | cytosol | 1.14.13.9 | '8564.1' | 9237672
3-Hydroxy-L-kynurenine:2-oxoglutarate aminotransferase | 2-oxoglutarate(2-) + 3-hydroxy-L-kynurenine -> 4-(2-Amino-3-hydroxyphenyl)-2,4-dioxobutanoate + L-glutamate(1-) | cytosol | 2.6.1.7 | '(51166.1) or (883.1) or (51166.2)' | 13357462
RE2596 | H+ + 2-oxoglutarate(2-) + 3-hydroxykynurenine-O-beta-D-glucoside <-> H2O + L-glutamate(1-) + xanthurenate-8-O-beta-D-glucoside | cytosol | 2.6.1.- | '' | -
3-Hydroxykynurenamine decarboxy-lyase | H+ + 3-hydroxy-L-kynurenine -> CO2 + 3-Hydroxykynurenamine | cytosol | 4.1.1.- | '1644.1' | -
3-Hydroxykynurenamine:oxygen oxidoreductase(deaminating)(flavin-containing) | dioxygen + 3-Hydroxykynurenamine -> hydrogen peroxide + ammonium + quinoline-4,8-diol | cytosol | 1.4.3.4 | '(4128.1) or (4129.1)' | 15035803, 8920635, 9653080
3 Hydroxy L kynurenine hydrolase | H2O + 3-hydroxy-L-kynurenine -> 3-hydroxyanthranilic acid + L-alanine | cytosol | 3.7.1.3 | '8942.1' | 9180257
3 hydroxyanthranilate 3 4 dioxygenase | dioxygen + 3-hydroxyanthranilic acid -> H+ + 2-Amino-3-carboxymuconate semialdehyde | cytosol | 1.13.11.6 | '23498.1' | 7514594
Picolinic acid decarboxylase | H+ + 2-Amino-3-carboxymuconate semialdehyde -> CO2 + 2-aminomuconic 6-semialdehyde | cytosol | 4.1.1.45 | '130013.1' | 12140278
Aminomuconate-semialdehyde dehydrogenase | H2O + NAD+ + 2-aminomuconic 6-semialdehyde -> 2 H+ + NADH + 2-Aminomuconate | cytosol | 1.2.1.32 | '' | -
2-aminomuconate reductase | H2O + H+ + NADPH + 2-Aminomuconate -> ammonium + NADP+ + 2-Oxoadipate | cytosol | 1.5.1.- | '' | -
2-oxoadipate shuttle (cytosol/mitochondria) | 2-oxoglutarate(2-) [mitochondrion] + 2-Oxoadipate [cytosol] <-> 2-oxoglutarate(2-) [cytosol] + 2-Oxoadipate [mitochondrion] | several | - | '89874.1' | 11083877
L-Kynurenine:2-oxoglutarate aminotransferase | 2-oxoglutarate(2-) + L-kynurenine -> L-glutamate(1-) + 4-(2-Aminophenyl)-2,4-dioxobutanoate | cytosol | 2.6.1.7 | '(51166.1) or (883.1) or (51166.2)' | 15016471
4-(2-Aminophenyl)-2,4-dioxobutanoate dehydratase | 4-(2-Aminophenyl)-2,4-dioxobutanoate -> H2O + 4-Hydroxy-2-quinolinecarboxylic acid | cytosol | - | '' | 15016471, 16008534
RE0549 | 2-aminomuconic 6-semialdehyde <-> H2O + Picolinic acid | cytosol | - | '' | -
Quinolinate Synthase  Eukaryotic | 2-Amino-3-carboxymuconate semialdehyde -> H2O + H+ + quinolinate(2-) | cytosol | - | '' | 12140278
L-Formylkynurenine hydrolase | H2O + N-formyl-L-kynurenine -> H+ + L-alanine + N-formylanthranilate | cytosol | 3.7.1.3 | '8942.1' | -
RE1233_Mitochondria | H+ + 2-oxoglutarate(2-) + L-kynurenine <-> H2O + L-glutamate(1-) + 4-Hydroxy-2-quinolinecarboxylic acid | mitochondrion | 2.6.1.7 | '883;51166' | -
RE2349_Mitochondria | H+ + 2-oxoglutarate(2-) + 3-hydroxy-L-kynurenine <-> H2O + L-glutamate(1-) + Xanthurenic acid | mitochondrion | 2.6.1.7 | '883;51166' | -
RE1711_Mitochondria | NADP+ + 5-hydroxytryptophol <-> H+ + NADPH + (5-hydroxyindol-3-yl)acetaldehyde | mitochondrion | 1.1.1.1 | '124;125;126;127;128;130;131;137872' | -
5-Hydroxyindoleacetaldehyde:NAD+ oxidoreductase (mito) | H2O + NAD+ + (5-hydroxyindol-3-yl)acetaldehyde -> 2 H+ + NADH + 5-Hydroxyindoleacetate | mitochondrion | 1.5.1.12 | '(8659.2) or (219.1) or (8659.1) or (217.1)' | 11306106
RE2442 | 2 H+ + NADH + 3-hydroxykynurenine-O-beta-D-glucoside <-> ammonium + NAD+ + 4-(2-amino-3-hydroxyphenyl)-4-oxobutanoic acid O-glucoside | cytosol | - | '' | -
RE2443 | H+ + Reduced glutathione + 3-hydroxykynurenine-O-beta-D-glucoside <-> H2O + glutathionyl-3-hydroxykynurenine glucoside | cytosol | 2.5.1.18 | '2938;2939;2940;2941;2944;2946;2947;2948;2949;2950;2952;2953;2954;4257;4258;4259;9446;119391;221357;373156' | -
RE2443_EndoplasmicReticulum | H+ + Reduced glutathione + 3-hydroxykynurenine-O-beta-D-glucoside <-> H2O + glutathionyl-3-hydroxykynurenine glucoside | endoplasmic reticulum | 2.5.1.18 | '2938;2939;2940;2941;2944;2946;2947;2948;2949;2950;2952;2953;2954;4257;4258;4259;9446;119391;221357;373156' | -
RE2443_Mitochondria | H+ + Reduced glutathione + 3-hydroxykynurenine-O-beta-D-glucoside <-> H2O + glutathionyl-3-hydroxykynurenine glucoside | mitochondrion | 2.5.1.18 | '2938;2939;2940;2941;2944;2946;2947;2948;2949;2950;2952;2953;2954;4257;4258;4259;9446;119391;221357;373156' | -
RE2476 | D-mannose + L-tryptophan <-> H2O + 1-(1,2,3,4,5-pentahydroxypent-1-yl)-1,2,3,4-tetrahydro-beta-carboline-3-carboxylate | cytosol | - | '' | -
RE2477 | S-adenosyl-L-methionine + beta-carboline -> H+ + S-adenosyl-L-homocysteine + Harman | cytosol | 2.1.1.- | '10498;29104' | -
RE2562 | S-adenosyl-L-methionine + 5-hydroxytryptophol -> H+ + S-adenosyl-L-homocysteine + 5-methoxytryptophol | cytosol | 2.1.1.6 | '1312' | -
RE2594 | Xanthurenic acid <-> oxoxanthurenate | cytosol | - | '' | -

Genes: '89874.1', '23498.1', ', 51166.1, 883.1, 51166.2, '1644.1', 4128.1, 4129.1, '316.1', 501.1, 8854.3, 216.1, 8854.2, 223.1, 8854.1, 224.1, 8659.2, 219.1, 8659.1, 217.1, '3620.1', '39.1', 3030.1, 3032.1, 38.1, '438.1', '', 549.1, 1892.1, 1891.1, 1962.1, 2639.1, 2639.2, 3028.1, 3033.1, 3295.1, '8942.1', '8564.1', 1557.1, 1543.1, 1545.1, 1544.1, '130013.1', '15.1', '11185.1', 7166.1, 121278.1, '6999.1', 26.1, 314.1, 314.2, '883;51166', '124;125;126;127;128;130;131;137872', '1312', '2938;2939;2940;2941;2944;2946;2947;2948;2949;2950;2952;2953;2954;4257;4258;4259;9446;119391;221357;373156', '10498;29104'